fattyacidbiosynthesisinitiationI in an organism or community that the file does not name
Subsystem of PlantCoreMetabolism v2.0.0 (sshameer/Sorghum), a genome-scale metabolic model of an organism or community that the file does not name. It holds 3 reactions.

reaction | equation | compartment | EC | gene rule | PMID
ACETYL_COA_CARBOXYLTRANSFER_RXN_p: ACETYL-COA-CARBOXYLTRANSFER-RXN:Acetyl-CoA carboxylase | 0.1 aATP + H2CO3 + ACETYL-COA + 0.9 ATP => MALONYL-COA + 0.2 aADP + 0.9 H+ + 0.8 ADP + Pi | plastid | 6.4.1.2 | - | -
MALONYL_COA_ACP_TRANSACYL_RXN_p: MALONYL-COA-ACP-TRANSACYL-RXN:[Acyl-carrier protein] S-malonyltransferase | MALONYL-COA + ACP => CO-A + MALONYL_ACP | plastid | 2.3.1.39 | - | -
2.3.1.180_RXN_p: 2.3.1.180-RXN:Beta-ketoacyl-acyl-carrier-protein synthase III | ACETYL-COA + MALONYL_ACP + H+ => Acetoacetyl_ACPs + CARBON-DIOXIDE + CO-A | plastid | 2.3.1.180 | - | -